EMBL GEMs Paludibacter propionicigenes WB4: Cell Envelope Biosynthesis
Organism: Paludibacter propionicigenes WB4
129 reactions and 43 genes.
The model file names no subsystems; reactions are grouped by the subsystem or pathway that their identifiers have in BiGG, VMH, KEGG or MetaCyc, so a group may be only a fragment of its pathway.

1. 3-oxoacyl-[acyl-carrier-protein] reductase (n-C4:0) (3OAR40), EC 1.1.1.100
   Acetoacetyl-ACP + H+ + NADPH ⇌ (3R)-3-Hydroxyacyl-[acyl-carrier protein] + NADP+  (cytosol)
   Genes: WP_013443867.1 or WP_013443910.1 or WP_013444667.1

2. 3-hydroxyacyl-[acyl-carrier-protein] dehydratase (n-C4:0) (3HAD40), EC 4.2.1.58
   (3R)-3-Hydroxyacyl-[acyl-carrier protein] → But-2-enoyl-[acyl-carrier protein] + H2O  (cytosol)

3. Enoyl-[acyl-carrier-protein] reductase (NADH) (n-C4:0) (EAR40x), EC 2.3.1.-
   But-2-enoyl-[acyl-carrier protein] + H+ + NADH → Butyryl-ACP (n-C4:0ACP) + NAD+  (cytosol)
   Genes: WP_013445247.1

4. 3-oxoacyl-[acyl-carrier-protein] synthase (n-C6:0) (3OAS60), EC 2.3.1.86
   Butyryl-ACP (n-C4:0ACP) + H+ + Malonyl-[acyl-carrier protein] → 3-Oxohexanoyl-[acyl-carrier protein] + Acyl carrier protein + CO2  (cytosol)
   Genes: WP_013443819.1 or WP_013445660.1

5. 3-oxoacyl-[acyl-carrier-protein] reductase (n-C6:0) (3OAR60), EC 2.3.1.86
   3-Oxohexanoyl-[acyl-carrier protein] + H+ + NADPH ⇌ (R)-3-Hydroxyhexanoyl-[acyl-carrier protein] + NADP+  (cytosol)
   Genes: WP_013443867.1 or WP_013443910.1 or WP_013444667.1

6. 3-hydroxyacyl-[acyl-carrier-protein] dehydratase (n-C6:0) (3HAD60), EC 4.2.1.59
   (R)-3-Hydroxyhexanoyl-[acyl-carrier protein] → H2O + Trans-Hex-2-enoyl-[acyl-carrier protein]  (cytosol)

7. Enoyl-[acyl-carrier-protein] reductase (NADH) (n-C6:0) (EAR60x), EC 2.3.1.-
   H+ + NADH + Trans-Hex-2-enoyl-[acyl-carrier protein] → Hexanoyl-ACP (n-C6:0ACP) + NAD+  (cytosol)
   Genes: WP_013445247.1

8. 3-oxoacyl-[acyl-carrier-protein] synthase (n-C8:0) (3OAS80), EC 2.3.1.86
   H+ + Hexanoyl-ACP (n-C6:0ACP) + Malonyl-[acyl-carrier protein] → 3-Oxooctanoyl-[acyl-carrier protein] + Acyl carrier protein + CO2  (cytosol)
   Genes: WP_013443819.1 or WP_013445660.1

9. 3-oxoacyl-[acyl-carrier-protein] reductase (n-C8:0) (3OAR80), EC 2.3.1.86
   3-Oxooctanoyl-[acyl-carrier protein] + H+ + NADPH ⇌ (R)-3-Hydroxyoctanoyl-[acyl-carrier protein] + NADP+  (cytosol)
   Genes: WP_013443867.1 or WP_013443910.1 or WP_013444667.1

10. 3-hydroxyacyl-[acyl-carrier-protein] dehydratase (n-C8:0) (3HAD80), EC 4.2.1.59
   (R)-3-Hydroxyoctanoyl-[acyl-carrier protein] → H2O + Trans-Oct-2-enoyl-[acyl-carrier protein]  (cytosol)

11. Enoyl-[acyl-carrier-protein] reductase (NADH) (n-C8:0) (EAR80x), EC 2.3.1.-
   H+ + NADH + Trans-Oct-2-enoyl-[acyl-carrier protein] → NAD+ + Octanoyl-ACP (n-C8:0ACP)  (cytosol)
   Genes: WP_013445247.1

12. 3-oxoacyl-[acyl-carrier-protein] synthase (n-C10:0) (3OAS100), EC 2.3.1.86
   H+ + Malonyl-[acyl-carrier protein] + Octanoyl-ACP (n-C8:0ACP) → 3-Oxodecanoyl-[acyl-carrier protein] + Acyl carrier protein + CO2  (cytosol)
   Genes: WP_013443819.1 or WP_013445660.1

13. 3-oxoacyl-[acyl-carrier-protein] reductase (n-C10:0) (3OAR100), EC 2.3.1.86
   3-Oxodecanoyl-[acyl-carrier protein] + H+ + NADPH ⇌ (R)-3-Hydroxydecanoyl-[acyl-carrier protein] + NADP+  (cytosol)
   Genes: WP_013443867.1 or WP_013443910.1 or WP_013444667.1

14. 3-hydroxyacyl-[acyl-carrier-protein] dehydratase (n-C10:0) (3HAD100), EC 4.2.1.59
   (R)-3-Hydroxydecanoyl-[acyl-carrier protein] → H2O + Trans-Dec-2-enoyl-[acyl-carrier protein]  (cytosol)

15. Enoyl-[acyl-carrier-protein] reductase (NADH) (n-C10:0) (EAR100x), EC 2.3.1.-
   H+ + NADH + Trans-Dec-2-enoyl-[acyl-carrier protein] → Decanoyl-ACP (n-C10:0ACP) + NAD+  (cytosol)
   Genes: WP_013445247.1

16. 3-oxoacyl-[acyl-carrier-protein] synthase (n-C12:0) (3OAS120), EC 2.3.1.86
   Decanoyl-ACP (n-C10:0ACP) + H+ + Malonyl-[acyl-carrier protein] → 3-Oxododecanoyl-[acyl-carrier protein] + Acyl carrier protein + CO2  (cytosol)
   Genes: WP_013443819.1 or WP_013445660.1

17. 3-oxoacyl-[acyl-carrier-protein] reductase (n-C12:0) (3OAR120), EC 2.3.1.86
   3-Oxododecanoyl-[acyl-carrier protein] + H+ + NADPH ⇌ (R)-3-Hydroxydodecanoyl-[acyl-carrier protein] + NADP+  (cytosol)
   Genes: WP_013443867.1 or WP_013443910.1 or WP_013444667.1

18. 3-hydroxyacyl-[acyl-carrier-protein] dehydratase (n-C12:0) (3HAD120), EC 4.2.1.59
   (R)-3-Hydroxydodecanoyl-[acyl-carrier protein] → H2O + Trans-Dodec-2-enoyl-[acyl-carrier protein]  (cytosol)

19. Enoyl-[acyl-carrier-protein] reductase (NADH) (n-C12:0) (EAR120x), EC 2.3.1.-
   H+ + NADH + Trans-Dodec-2-enoyl-[acyl-carrier protein] → Dodecanoyl-ACP (n-C12:0ACP) + NAD+  (cytosol)
   Genes: WP_013445247.1

20. 3-oxoacyl-[acyl-carrier-protein] synthase (n-C14:0) (3OAS140), EC 2.3.1.86
   Dodecanoyl-ACP (n-C12:0ACP) + H+ + Malonyl-[acyl-carrier protein] → 3-Oxotetradecanoyl-[acyl-carrier protein] + Acyl carrier protein + CO2  (cytosol)
   Genes: WP_013443819.1 or WP_013445660.1

21. 3-oxoacyl-[acyl-carrier-protein] reductase (n-C14:0) (3OAR140), EC 2.3.1.86
   3-Oxotetradecanoyl-[acyl-carrier protein] + H+ + NADPH ⇌ (R)-3-Hydroxytetradecanoyl-[acyl-carrier protein] + NADP+  (cytosol)
   Genes: WP_013443867.1 or WP_013443910.1 or WP_013444667.1

22. 3-hydroxyacyl-[acyl-carrier-protein] dehydratase (n-C14:0) (3HAD140), EC 4.2.1.59
   (R)-3-Hydroxytetradecanoyl-[acyl-carrier protein] → H2O + Trans-Tetradec-2-enoyl-[acyl-carrier protein]  (cytosol)

23. Enoyl-[acyl-carrier-protein] reductase (NADH) (n-C14:0) (EAR140x), EC 2.3.1.-
   H+ + NADH + Trans-Tetradec-2-enoyl-[acyl-carrier protein] → Myristoyl-ACP (n-C14:0ACP) + NAD+  (cytosol)
   Genes: WP_013445247.1

24. 3-oxoacyl-[acyl-carrier-protein] synthase (n-C16:0) (3OAS160), EC 2.3.1.86
   H+ + Malonyl-[acyl-carrier protein] + Myristoyl-ACP (n-C14:0ACP) → 3-Oxohexadecanoyl-[acyl-carrier protein] + Acyl carrier protein + CO2  (cytosol)
   Genes: WP_013443819.1 or WP_013445660.1

25. 3-oxoacyl-[acyl-carrier-protein] reductase (n-C16:0) (3OAR160), EC 2.3.1.86
   3-Oxohexadecanoyl-[acyl-carrier protein] + H+ + NADPH ⇌ R-3-hydroxypalmitoyl-[acyl-carrier protein] + NADP+  (cytosol)
   Genes: WP_013443867.1 or WP_013443910.1 or WP_013444667.1

26. 3-hydroxyacyl-[acyl-carrier-protein] dehydratase (n-C16:0) (3HAD160), EC 4.2.1.59
   R-3-hydroxypalmitoyl-[acyl-carrier protein] → H2O + Trans-Hexadec-2-enoyl-[acyl-carrier protein]  (cytosol)

27. Enoyl-[acyl-carrier-protein] reductase (NADH) (n-C16:0) (EAR160x), EC 1.3.1.9
   H+ + NADH + Trans-Hexadec-2-enoyl-[acyl-carrier protein] → NAD+ + Palmitoyl-ACP (n-C16:0ACP)  (cytosol)
   Genes: WP_013445247.1

28. 3-oxoacyl-[acyl-carrier-protein] synthase (n-C18:0) (3OAS180), EC 2.3.1.41
   H+ + Malonyl-[acyl-carrier protein] + Palmitoyl-ACP (n-C16:0ACP) → 3-Oxooctadecanoyl-[acyl-carrier protein] + Acyl carrier protein + CO2  (cytosol)
   Genes: WP_013443819.1 or WP_013445660.1

29. 3-oxoacyl-[acyl-carrier-protein] reductase (n-C18:0) (3OAR180), EC 1.1.1.100
   3-Oxooctadecanoyl-[acyl-carrier protein] + H+ + NADPH ⇌ (R)-3-Hydroxyoctadecanoyl-[acyl-carrier protein] + NADP+  (cytosol)
   Genes: WP_013443867.1 or WP_013443910.1 or WP_013444667.1

30. 3-hydroxyacyl-[acyl-carrier-protein] dehydratase (n-C18:0) (3HAD180), EC 4.2.1.61
   (R)-3-Hydroxyoctadecanoyl-[acyl-carrier protein] → H2O + Trans-octadec-2-enoyl-[acyl-carrier protein]  (cytosol)

31. Enoyl-[acyl-carrier-protein] reductase (NADH) (n-C18:0) (EAR180x), EC 1.3.1.9
   H+ + NADH + Trans-octadec-2-enoyl-[acyl-carrier protein] → NAD+ + Octadecanoyl-ACP (n-C18:0ACP)  (cytosol)
   Genes: WP_013445247.1

32. Enoyl-[acyl-carrier-protein] reductase (NADPH) (n-C18:0) (EAR180y), EC 1.3.1.10
   H+ + NADPH + Trans-octadec-2-enoyl-[acyl-carrier protein] → NADP+ + Octadecanoyl-ACP (n-C18:0ACP)  (cytosol)
   Genes: WP_013445247.1

33. Acyl-[acyl-carrier-protein] synthetase (n-C14:0) (AACPS1), EC 6.2.1.20
   Acyl carrier protein + ATP + Tetradecanoate (n-C14:0) → AMP + Myristoyl-ACP (n-C14:0ACP) + Diphosphate  (cytosol)
   Genes: WP_013445279.1 or WP_013445904.1

34. Fatty-acyl-ACP hydrolase (FA140ACPHi), EC 3.1.2.14
   H2O + Myristoyl-ACP (n-C14:0ACP) → Acyl carrier protein + H+ + Tetradecanoate (n-C14:0)  (cytosol)
   Genes: WP_013444746.1

35. Acyl-[acyl-carrier-protein] synthetase  (n-C14:1) (AACPS2), EC 6.2.1.20
   Acyl carrier protein + ATP + Tetradecenoate (n-C14:1) → AMP + Diphosphate + Cis-tetradec-7-enoyl-[acyl-carrier protein] (n-C14:1)  (cytosol)
   Genes: WP_013445279.1 or WP_013445904.1

36. 3-oxoacyl-[acyl-carrier-protein] synthase (n-C16:1) (3OAS161), EC 2.3.1.41
   H+ + Malonyl-[acyl-carrier protein] + Cis-tetradec-7-enoyl-[acyl-carrier protein] (n-C14:1) → 3-oxo-cis-palm-9-eoyl-[acyl-carrier protein] + Acyl carrier protein + CO2  (cytosol)
   Genes: WP_013443819.1 or WP_013445660.1

37. 3-oxoacyl-[acyl-carrier-protein] reductase (n-C16:1) (3OAR161), EC 1.1.1.100
   3-oxo-cis-palm-9-eoyl-[acyl-carrier protein] + H+ + NADPH → (R)-3-hydroxy-cis-palm-9-eoyl-[acyl-carrier protein] + NADP+  (cytosol)
   Genes: WP_013443867.1 or WP_013443910.1 or WP_013444667.1

38. 3-hydroxyacyl-[acyl-carrier-protein] dehydratase (n-C16:1) (3HAD161), EC 4.2.1.61
   (R)-3-hydroxy-cis-palm-9-eoyl-[acyl-carrier protein] → H2O + Trans-3-cis-9-palmitoleoyl-[acyl-carrier protein]  (cytosol)

39. Enoyl-[acyl-carrier-protein] reductase (NADH) (n-C16:1) (EAR161x), EC 1.3.1.9
   H+ + NADH + Trans-3-cis-9-palmitoleoyl-[acyl-carrier protein] → Cis-hexadec-9-enoyl-[acyl-carrier protein] (n-C16:1) + NAD+  (cytosol)
   Genes: WP_013445247.1

40. 3-oxoacyl-[acyl-carrier-protein] synthase (n-C18:1) (3OAS181), EC 2.3.1.179
   H+ + Cis-hexadec-9-enoyl-[acyl-carrier protein] (n-C16:1) + Malonyl-[acyl-carrier protein] → 3-oxo-cis-vacc-11-enoyl-[acyl-carrier protein] + Acyl carrier protein + CO2  (cytosol)
   Genes: WP_013443819.1 or WP_013445660.1

41. 3-oxoacyl-[acyl-carrier-protein] reductase (n-C18:1) (3OAR181), EC 1.1.1.100
   3-oxo-cis-vacc-11-enoyl-[acyl-carrier protein] + H+ + NADPH → (R)-3-hydroxy-cis-vacc-11-enoyl-[acyl-carrier protein] + NADP+  (cytosol)
   Genes: WP_013443867.1 or WP_013443910.1 or WP_013444667.1

42. 3-hydroxyacyl-[acyl-carrier-protein] dehydratase (n-C18:1) (3HAD181), EC 4.2.1.61
   (R)-3-hydroxy-cis-vacc-11-enoyl-[acyl-carrier protein] → H2O + Trans-3-cis-11-vacceoyl-[acyl-carrier protein]  (cytosol)

43. Enoyl-[acyl-carrier-protein] reductase (NADH) (n-C18:1) (EAR181x), EC 1.3.1.9
   H+ + NADH + Trans-3-cis-11-vacceoyl-[acyl-carrier protein] → NAD+ + Cis-octadec-11-enoyl-[acyl-carrier protein] (n-C18:1)  (cytosol)
   Genes: WP_013445247.1

44. Enoyl-[acyl-carrier-protein] reductase (NADPH) (n-C18:1) (EAR181y), EC 1.3.1.10
   H+ + NADPH + Trans-3-cis-11-vacceoyl-[acyl-carrier protein] → NADP+ + Cis-octadec-11-enoyl-[acyl-carrier protein] (n-C18:1)  (cytosol)
   Genes: WP_013445247.1

45. Acyl-[acyl-carrier-protein] synthetase  (n-C16:0) (AACPS3), EC 6.2.1.20
   Acyl carrier protein + ATP + Hexadecanoate (n-C16:0) → AMP + Palmitoyl-ACP (n-C16:0ACP) + Diphosphate  (cytosol)
   Genes: WP_013445279.1 or WP_013445904.1

46. Fatty-acyl-ACP hydrolase (FA160ACPHi), EC 3.1.2.14
   H2O + Palmitoyl-ACP (n-C16:0ACP) → Acyl carrier protein + H+ + Hexadecanoate (n-C16:0)  (cytosol)
   Genes: WP_013444746.1

47. Acyl-[acyl-carrier-protein] synthetase  (n-C16:1) (AACPS4)
   Acyl carrier protein + ATP + Hexadecenoate (n-C16:1) → AMP + Cis-hexadec-9-enoyl-[acyl-carrier protein] (n-C16:1) + Diphosphate  (cytosol)
   Genes: WP_013445279.1 or WP_013445904.1

48. Fatty-acyl-ACP hydrolase (FA161ACPHi), EC 3.1.2.14
   H2O + Cis-hexadec-9-enoyl-[acyl-carrier protein] (n-C16:1) → Acyl carrier protein + H+ + Hexadecenoate (n-C16:1)  (cytosol)
   Genes: WP_013444746.1

49. Acyl-[acyl-carrier-protein] synthetase  (n-C18:1) (AACPS5)
   Acyl carrier protein + ATP + Octadecenoate (n-C18:1) → AMP + Cis-octadec-11-enoyl-[acyl-carrier protein] (n-C18:1) + Diphosphate  (cytosol)
   Genes: WP_013445279.1 or WP_013445904.1

50. Acyl-[acyl-carrier-protein] synthetase  (n-C18:0) (AACPS6), EC 6.2.1.20
   Acyl carrier protein + ATP + Octadecanoate (n-C18:0) → AMP + Octadecanoyl-ACP (n-C18:0ACP) + Diphosphate  (cytosol)
   Genes: WP_013445279.1 or WP_013445904.1

51. Acyl-[acyl-carrier-protein] synthetase  (n-C12:0) (AACPS7), EC 6.2.1.
   Acyl carrier protein + ATP + Dodecanoate (n-C12:0) → AMP + Dodecanoyl-ACP (n-C12:0ACP) + Diphosphate  (cytosol)
   Genes: WP_013445279.1 or WP_013445904.1

52. Fatty-acyl-ACP hydrolase (FA120ACPHi), EC 3.1.2.21
   Dodecanoyl-ACP (n-C12:0ACP) + H2O → Acyl carrier protein + Dodecanoate (n-C12:0) + H+  (cytosol)
   Genes: WP_013444746.1

53. Acyl-[acyl-carrier-protein] synthetase  (n-C10:0) (AACPS8), EC 6.2.1.20
   Acyl carrier protein + ATP + Decanoate (n-C10:0) → AMP + Decanoyl-ACP (n-C10:0ACP) + Diphosphate  (cytosol)
   Genes: WP_013445279.1 or WP_013445904.1

54. Fatty-acyl-ACP hydrolase (FA100ACPHi), EC 3.1.2.21
   Decanoyl-ACP (n-C10:0ACP) + H2O → Acyl carrier protein + Decanoate (n-C10:0) + H+  (cytosol)
   Genes: WP_013444746.1

55. Acyl-[acyl-carrier-protein] synthetase  (n-C8:0) (AACPS9), EC 6.2.1.
   Acyl carrier protein + ATP + Octanoate (n-C8:0) → AMP + Octanoyl-ACP (n-C8:0ACP) + Diphosphate  (cytosol)
   Genes: WP_013445279.1 or WP_013445904.1

56. Fatty-acyl-ACP hydrolase (FA80ACPHi), EC 3.1.2.21
   H2O + Octanoyl-ACP (n-C8:0ACP) → Acyl carrier protein + H+ + Octanoate (n-C8:0)  (cytosol)
   Genes: WP_013444746.1

57. Enoyl-[acyl-carrier-protein] reductase (NADPH) (n-C16:1) (EAR161y), EC 1.3.1.10
   H+ + NADPH + Trans-3-cis-9-palmitoleoyl-[acyl-carrier protein] → Cis-hexadec-9-enoyl-[acyl-carrier protein] (n-C16:1) + NADP+  (cytosol)
   Genes: WP_013445247.1

58. Fatty-acyl-ACP hydrolase (FA141ACPHi), EC 3.1.2.14
   H2O + Cis-tetradec-7-enoyl-[acyl-carrier protein] (n-C14:1) → Acyl carrier protein + H+ + Tetradecenoate (n-C14:1)  (cytosol)
   Genes: WP_013444746.1

59. Enoyl-[acyl-carrier-protein] reductase (NADPH) (n-C16:0) (EAR160y), EC 1.3.1.10
   H+ + NADPH + Trans-Hexadec-2-enoyl-[acyl-carrier protein] → NADP+ + Palmitoyl-ACP (n-C16:0ACP)  (cytosol)
   Genes: WP_013445247.1

60. Enoyl-[acyl-carrier-protein] reductase (NADPH) (n-C14:0) (EAR140y), EC 2.3.1.86
   H+ + NADPH + Trans-Tetradec-2-enoyl-[acyl-carrier protein] → Myristoyl-ACP (n-C14:0ACP) + NADP+  (cytosol)
   Genes: WP_013445247.1

61. Enoyl-[acyl-carrier-protein] reductase (NADPH) (n-C12:0) (EAR120y), EC 2.3.1.86
   H+ + NADPH + Trans-Dodec-2-enoyl-[acyl-carrier protein] → Dodecanoyl-ACP (n-C12:0ACP) + NADP+  (cytosol)
   Genes: WP_013445247.1

62. Enoyl-[acyl-carrier-protein] reductase (NADPH) (n-C10:0) (EAR100y), EC 2.3.1.86
   H+ + NADPH + Trans-Dec-2-enoyl-[acyl-carrier protein] → Decanoyl-ACP (n-C10:0ACP) + NADP+  (cytosol)
   Genes: WP_013445247.1

63. Trans-2-decenoyl-ACP isomerase (T2DECAI)
   Trans-Dec-2-enoyl-[acyl-carrier protein] ⇌ Cis-dec-3-enoyl-[acyl-carrier protein] (n-C10:1)  (cytosol)

64. 3-oxoacyl-[acyl-carrier-protein] synthase (n-C12:1) (3OAS121), EC 2.3.1.41
   Cis-dec-3-enoyl-[acyl-carrier protein] (n-C10:1) + H+ + Malonyl-[acyl-carrier protein] → 3-oxo-cis-dodec-5-enoyl-[acyl-carrier protein] + Acyl carrier protein + CO2  (cytosol)
   Genes: WP_013443819.1 or WP_013445660.1

65. 3-oxoacyl-[acyl-carrier-protein] reductase (n-C12:1) (3OAR121), EC 1.1.1.100
   3-oxo-cis-dodec-5-enoyl-[acyl-carrier protein] + H+ + NADPH → (R)-3-hydroxy-cis-dodec-5-enoyl-[acyl-carrier protein] + NADP+  (cytosol)
   Genes: WP_013443867.1 or WP_013443910.1 or WP_013444667.1

66. 3-hydroxyacyl-[acyl-carrier-protein] dehydratase (n-C12:1) (3HAD121), EC 4.2.1.61
   (R)-3-hydroxy-cis-dodec-5-enoyl-[acyl-carrier protein] → H2O + Trans-3-cis-5-dodecenoyl-[acyl-carrier protein]  (cytosol)

67. Enoyl-[acyl-carrier-protein] reductase (NADH) (n-C12:1) (EAR121x), EC 1.3.1.9
   H+ + NADH + Trans-3-cis-5-dodecenoyl-[acyl-carrier protein] → Cis-dodec-5-enoyl-[acyl-carrier protein] (n-C12:1) + NAD+  (cytosol)
   Genes: WP_013445247.1

68. 3-oxoacyl-[acyl-carrier-protein] synthase (n-C14:1) (3OAS141), EC 2.3.1.41
   Cis-dodec-5-enoyl-[acyl-carrier protein] (n-C12:1) + H+ + Malonyl-[acyl-carrier protein] → 3-oxo-cis-myristol-7-eoyl-[acyl-carrier protein] + Acyl carrier protein + CO2  (cytosol)
   Genes: WP_013443819.1 or WP_013445660.1

69. 3-oxoacyl-[acyl-carrier-protein] reductase (n-C14:1) (3OAR141), EC 1.1.1.100
   3-oxo-cis-myristol-7-eoyl-[acyl-carrier protein] + H+ + NADPH → (R)-3-hydroxy-cis-myristol-7-eoyl-[acyl-carrier protein] + NADP+  (cytosol)
   Genes: WP_013443867.1 or WP_013443910.1 or WP_013444667.1

70. 3-hydroxyacyl-[acyl-carrier-protein] dehydratase (n-C14:1) (3HAD141), EC 4.2.1.61
   (R)-3-hydroxy-cis-myristol-7-eoyl-[acyl-carrier protein] → H2O + Trans-3-cis-7-myristoleoyl-[acyl-carrier protein]  (cytosol)

71. Enoyl-[acyl-carrier-protein] reductase (NADH) (n-C14:1) (EAR141x), EC 1.3.1.9
   H+ + NADH + Trans-3-cis-7-myristoleoyl-[acyl-carrier protein] → NAD+ + Cis-tetradec-7-enoyl-[acyl-carrier protein] (n-C14:1)  (cytosol)
   Genes: WP_013445247.1

72. Enoyl-[acyl-carrier-protein] reductase (NADPH) (n-C14:1) (EAR141y), EC 1.3.1.10
   H+ + NADPH + Trans-3-cis-7-myristoleoyl-[acyl-carrier protein] → NADP+ + Cis-tetradec-7-enoyl-[acyl-carrier protein] (n-C14:1)  (cytosol)
   Genes: WP_013445247.1

73. Enoyl-[acyl-carrier-protein] reductase (NADPH) (n-C12:1) (EAR121y), EC 1.3.1.10
   H+ + NADPH + Trans-3-cis-5-dodecenoyl-[acyl-carrier protein] → Cis-dodec-5-enoyl-[acyl-carrier protein] (n-C12:1) + NADP+  (cytosol)
   Genes: WP_013445247.1

74. Enoyl-[acyl-carrier-protein] reductase (NADPH) (n-C8:0) (EAR80y), EC 2.3.1.86
   H+ + NADPH + Trans-Oct-2-enoyl-[acyl-carrier protein] → NADP+ + Octanoyl-ACP (n-C8:0ACP)  (cytosol)
   Genes: WP_013445247.1

75. Enoyl-[acyl-carrier-protein] reductase (NADPH) (n-C6:0) (EAR60y), EC 2.3.1.86
   H+ + NADPH + Trans-Hex-2-enoyl-[acyl-carrier protein] → Hexanoyl-ACP (n-C6:0ACP) + NADP+  (cytosol)
   Genes: WP_013445247.1

76. Enoyl-[acyl-carrier-protein] reductase (NADPH) (n-C4:0) (EAR40y), EC 2.3.1.86
   But-2-enoyl-[acyl-carrier protein] + H+ + NADPH → Butyryl-ACP (n-C4:0ACP) + NADP+  (cytosol)
   Genes: WP_013445247.1

77. D-alanine-D-alanine ligase (reversible) (ALAALAr), EC 6.3.2.4
   2 D-Alanine + ATP ⇌ ADP + D-Alanyl-D-alanine + H+ + Phosphate  (cytosol)
   Genes: WP_013445578.1

78. UDP-N-acetylmuramoyl-L-alanyl-D-glutamyl-meso-2,6-diaminopimeloyl-D-alanyl-D-alanine synthetase (UGMDDS), EC 6.3.2.10
   D-Alanyl-D-alanine + ATP + UDP-N-acetylmuramoyl-L-alanyl-D-gamma-glutamyl-meso-2,6-diaminopimelate → ADP + H+ + Phosphate + UDP-N-acetylmuramoyl-L-alanyl-D-glutamyl-meso-2,6-diaminopimeloyl-D-alanyl-D-alanine  (cytosol)
   Genes: WP_013446123.1

79. Phospho-N-acetylmuramoyl-pentapeptide-transferase (meso-2,6-diaminopimelate) (PAPPT3), EC 2.7.8.13
   Undecaprenyl phosphate + UDP-N-acetylmuramoyl-L-alanyl-D-glutamyl-meso-2,6-diaminopimeloyl-D-alanyl-D-alanine → Undecaprenyl-diphospho-N-acetylmuramoyl-L-alanyl-D-glutamyl-meso-2,6-diaminopimeloyl-D-alanyl-D-alanine + UMP  (cytosol)
   Genes: WP_013445017.1

80. UDP-N-acetylglucosamine-N-acetylmuramyl-(pentapeptide)pyrophosphoryl-undecaprenol N-acetylglucosamine transferase (UAGPT3), EC 2.4.1.227
   UDP-N-acetyl-D-glucosamine + Undecaprenyl-diphospho-N-acetylmuramoyl-L-alanyl-D-glutamyl-meso-2,6-diaminopimeloyl-D-alanyl-D-alanine → H+ + Undecaprenyl-diphospho-N-acetylmuramoyl-(N-acetylglucosamine)-L-ala-D-glu-meso-2,6-diaminopimeloyl-D-ala-D-ala + UDP  (cytosol)
   Genes: WP_041620328.1

81. Ethanolamine ammonia-lyase (ETHAAL), EC 4.3.1.7
   Ethanolamine → Acetaldehyde + Ammonium  (cytosol)
   Genes: WP_013443688.1 and WP_013443689.1

82. Fatty-acid-CoA ligase (decanoate transport via vectoral Co-A coupling) (FACOAL100t2pp)
   ATP [cytosol] + CoA [cytosol] + Decanoate (n-C10:0) [periplasm] + H+ [periplasm] → AMP [cytosol] + Decanoyl-CoA (n-C10:0CoA) [cytosol] + H+ [cytosol] + Diphosphate [cytosol]
   Genes: WP_013445904.1 or WP_013445999.1

83. Fatty-acid-CoA ligase (dodecanoate transport via vectoral Co-A coupling) (FACOAL120t2pp)
   ATP [cytosol] + CoA [cytosol] + Dodecanoate (n-C12:0) [periplasm] + H+ [periplasm] → AMP [cytosol] + Dodecanoyl-CoA (n-C12:0CoA) [cytosol] + H+ [cytosol] + Diphosphate [cytosol]
   Genes: WP_013445904.1 or WP_013445999.1

84. Fatty-acid-CoA thioesterase (dodecanoate) (FACOAE120), EC 3.1.2.2
   Dodecanoyl-CoA (n-C12:0CoA) + H2O → CoA + Dodecanoate (n-C12:0) + H+  (cytosol)

85. Fatty-acid-CoA ligase (tetradecanoate transport via vectoral Co-A coupling) (FACOAL140t2pp)
   ATP [cytosol] + CoA [cytosol] + H+ [periplasm] + Tetradecanoate (n-C14:0) [periplasm] → AMP [cytosol] + H+ [cytosol] + Diphosphate [cytosol] + Tetradecanoyl-CoA (n-C14:0CoA) [cytosol]
   Genes: WP_013445904.1 or WP_013445999.1

86. Fatty-acid-CoA thioesterase (tetradecanoate) (FACOAE140), EC 3.1.2.2
   H2O + Tetradecanoyl-CoA (n-C14:0CoA) → CoA + H+ + Tetradecanoate (n-C14:0)  (cytosol)

87. Fatty-acid-CoA ligase (tetradecenoate transport via vectoral Co-A coupling) (FACOAL141t2pp)
   ATP [cytosol] + CoA [cytosol] + H+ [periplasm] + Tetradecenoate (n-C14:1) [periplasm] → AMP [cytosol] + H+ [cytosol] + Diphosphate [cytosol] + Tetradecenoyl-CoA (n-C14:1CoA) [cytosol]
   Genes: WP_013445904.1 or WP_013445999.1

88. Fatty-acid-CoA thioesterase (tetradecenoate) (FACOAE141)
   H2O + Tetradecenoyl-CoA (n-C14:1CoA) → CoA + H+ + Tetradecenoate (n-C14:1)  (cytosol)

89. Fatty-acid-CoA ligase (hexadecanoate transport via vectoral Co-A coupling) (FACOAL160t2pp)
   ATP [cytosol] + CoA [cytosol] + H+ [periplasm] + Hexadecanoate (n-C16:0) [periplasm] → AMP [cytosol] + H+ [cytosol] + Palmitoyl-CoA (n-C16:0CoA) [cytosol] + Diphosphate [cytosol]
   Genes: WP_013445904.1 or WP_013445999.1

90. Fatty-acid-CoA thioesterase (hexadecanoate) (FACOAE160), EC 3.1.2.22
   H2O + Palmitoyl-CoA (n-C16:0CoA) → CoA + H+ + Hexadecanoate (n-C16:0)  (cytosol)

91. Fatty-acid-CoA ligase (hexadecenoate transport via vectoral Co-A coupling) (FACOAL161t2pp)
   ATP [cytosol] + CoA [cytosol] + H+ [periplasm] + Hexadecenoate (n-C16:1) [periplasm] → AMP [cytosol] + H+ [cytosol] + Hexadecenoyl-CoA (n-C16:1CoA) [cytosol] + Diphosphate [cytosol]
   Genes: WP_013445904.1 or WP_013445999.1

92. Fatty-acid-CoA thioesterase (hexadecenoate) (FACOAE161)
   H2O + Hexadecenoyl-CoA (n-C16:1CoA) → CoA + H+ + Hexadecenoate (n-C16:1)  (cytosol)

93. Fatty-acid-CoA ligase (octadecanoate transport via vectoral Co-A coupling) (FACOAL180t2pp)
   ATP [cytosol] + CoA [cytosol] + H+ [periplasm] + Octadecanoate (n-C18:0) [periplasm] → AMP [cytosol] + H+ [cytosol] + Diphosphate [cytosol] + Stearoyl-CoA (n-C18:0CoA) [cytosol]
   Genes: WP_013445904.1 or WP_013445999.1

94. Fatty-acid-CoA thioesterase (octadecanoate) (FACOAE180), EC 3.1.2.2
   H2O + Stearoyl-CoA (n-C18:0CoA) → CoA + H+ + Octadecanoate (n-C18:0)  (cytosol)

95. Fatty-acid-CoA ligase (octadecenoate transport via vectoral Co-A coupling) (FACOAL181t2pp)
   ATP [cytosol] + CoA [cytosol] + H+ [periplasm] + Octadecenoate (n-C18:1) [periplasm] → AMP [cytosol] + H+ [cytosol] + Octadecenoyl-CoA (n-C18:1CoA) [cytosol] + Diphosphate [cytosol]
   Genes: WP_013445904.1 or WP_013445999.1

96. Fatty-acid-CoA thioesterase (octadecenoate) (FACOAE181)
   H2O + Octadecenoyl-CoA (n-C18:1CoA) → CoA + H+ + Octadecenoate (n-C18:1)  (cytosol)

97. Fatty-acid-CoA ligase (hexanoate transport via vectoral Co-A coupling) (FACOAL60t2pp)
   ATP [cytosol] + CoA [cytosol] + H+ [periplasm] + Hexanoate (n-C6:0) [periplasm] → AMP [cytosol] + H+ [cytosol] + Hexanoyl-CoA (n-C6:0CoA) [cytosol] + Diphosphate [cytosol]
   Genes: WP_013445904.1 or WP_013445999.1

98. Fatty-acid-CoA thioesterase (hexanoate) (FACOAE60)
   H2O + Hexanoyl-CoA (n-C6:0CoA) → CoA + H+ + Hexanoate (n-C6:0)  (cytosol)

99. Fatty-acid-CoA ligase (octanoate transport via vectoral Co-A coupling) (FACOAL80t2pp)
   ATP [cytosol] + CoA [cytosol] + H+ [periplasm] + Octanoate (n-C8:0) [periplasm] → AMP [cytosol] + H+ [cytosol] + Octanoyl-CoA (n-C8:0CoA) [cytosol] + Diphosphate [cytosol]
   Genes: WP_013445904.1 or WP_013445999.1

100. Glucosamine-1-phosphate N-acetyltransferase (G1PACT), EC 2.3.1.157
   Acetyl-CoA + D-Glucosamine 1-phosphate → N-Acetyl-D-glucosamine 1-phosphate + CoA + H+  (cytosol)
   Genes: WP_013444123.1 or WP_013444669.1

101. UDP-N-acetylglucosamine diphosphorylase (UAGDP), EC 2.7.7.23
   N-Acetyl-D-glucosamine 1-phosphate + H+ + UTP → Diphosphate + UDP-N-acetyl-D-glucosamine  (cytosol)
   Genes: WP_013444123.1 or WP_013444669.1

102. UDP-N-acetylglucosamine 1-carboxyvinyltransferase (UAGCVT), EC 2.5.1.7
   Phosphoenolpyruvate + UDP-N-acetyl-D-glucosamine → Phosphate + UDP-N-acetyl-3-O-(1-carboxyvinyl)-D-glucosamine  (cytosol)
   Genes: WP_013444443.1

103. UDP-N-acetylenolpyruvoylglucosamine reductase (UAPGR), EC 1.3.1.98
   H+ + NADPH + UDP-N-acetyl-3-O-(1-carboxyvinyl)-D-glucosamine → NADP+ + UDP-N-acetylmuramate  (cytosol)
   Genes: WP_013443535.1

104. UDP-N-acetylmuramoyl-L-alanine synthetase (UAMAS), EC 6.3.2.8
   L-Alanine + ATP + UDP-N-acetylmuramate → ADP + H+ + Phosphate + UDP-N-acetylmuramoyl-L-alanine  (cytosol)
   Genes: WP_083807191.1

105. UDP-N-acetylmuramoyl-L-alanyl-D-glutamate synthetase (UAMAGS), EC 6.3.2.9
   ATP + D-Glutamate + UDP-N-acetylmuramoyl-L-alanine → ADP + H+ + Phosphate + UDP-N-acetylmuramoyl-L-alanyl-D-glutamate  (cytosol)
   Genes: WP_013445016.1

106. UDP-N-acetylmuramoyl-L-alanyl-D-glutamyl-meso-2,6-diaminopimelate synthetase (UAAGDS), EC 6.3.2.13
   Meso-2,6-Diaminoheptanedioate + ATP + UDP-N-acetylmuramoyl-L-alanyl-D-glutamate → ADP + H+ + Phosphate + UDP-N-acetylmuramoyl-L-alanyl-D-gamma-glutamyl-meso-2,6-diaminopimelate  (cytosol)
   Genes: WP_013445018.1

107. Alpha-D-glucose cytidylyltransferase (G1PCTYT), EC 2.7.7.33
   CTP + D-Glucose 1-phosphate + H+ ⇌ Diphosphate + CDP-glucose  (cytosol)
   Genes: WP_013444489.1

108. CDP glucose 4 6 dehydratase (CDPGLC46DH), EC 4.2.1.45
   CDP-glucose → H2O + CDP-4-dehydro-6-deoxy-D-glucose  (cytosol)

109. CDP 4 dehydro 6 deoxyglucose reductase (CDP4D6DGLCRx)
   H+ + NADH + CDP-4-dehydro-6-deoxy-D-glucose → H2O + NAD+ + CDP-4-dehydro-3-6-dideoxy-D-glucose  (cytosol)

110. CDP abequose synthase (CDPABEQS)
   H+ + NADH + CDP-4-dehydro-3-6-dideoxy-D-glucose → NAD+ + CDP-abequose  (cytosol)

111. Abequosyl transferase (UDCPAT)
   CDP-abequose + Undecaprenyl diphosphate galactose-rhamnose-mannose → CDP + H+ + Undecaprenyl diphosphate galactose-rhamnose-mannose-abequose  (cytosol)

112. O-antigen Acetyl-Transferase (OACT)
   Acetyl-CoA + Undecaprenyl diphosphate galactose-rhamnose-mannose-abequose → CoA + Undecaprenyl diphosphate galactose-rhamnose-mannose-abequose-acetyl  (cytosol)

113. Glucose-1-phosphate thymidylyltransferase (G1PTT), EC 2.7.7.24
   DTTP + D-Glucose 1-phosphate + H+ → DTDPglucose + Diphosphate  (cytosol)
   Genes: WP_013443940.1 or WP_013444489.1 or WP_013444673.1 or WP_013444734.1

114. DTDPglucose 4,6-dehydratase (TDPGDH), EC 4.2.1.46
   DTDPglucose → DTDP-4-dehydro-6-deoxy-D-glucose + H2O  (cytosol)
   Genes: WP_013443943.1 or WP_013444661.1 or WP_041620751.1

115. DTDP-4-dehydrorhamnose 3,5-epimerase (TDPDRE), EC 5.1.3.13
   DTDP-4-dehydro-6-deoxy-D-glucose → DTDP-4-dehydro-6-deoxy-L-mannose  (cytosol)
   Genes: WP_013443941.1 or WP_013444733.1

116. DTDP-4-dehydrorhamnose reductase (TDPDRR), EC 1.1.1.133
   DTDP-4-dehydro-6-deoxy-L-mannose + H+ + NADPH → DTDP-L-rhamnose + NADP+  (cytosol)
   Genes: WP_013443942.1 or WP_013444732.1

117. Rhamnosyl transferase (UDCPRT)
   DTDP-L-rhamnose + Undecaprenyl diphosphate galactose → DTDP + H+ + Undecaprenyl diphosphate galactose-rhamnose  (cytosol)

118. Mannosyl transferase (UDCPMT)
   GDP-D-mannose + Undecaprenyl diphosphate galactose-rhamnose → GDP + H+ + Undecaprenyl diphosphate galactose-rhamnose-mannose  (cytosol)

119. Glutamine-fructose-6-phosphate transaminase (GF6PTA), EC 2.6.1.16
   D-Fructose 6-phosphate + L-Glutamine → D-Glucosamine 6-phosphate + L-Glutamate  (cytosol)
   Genes: WP_013444323.1

120. Phosphoglucosamine mutase (PGAMT), EC 5.4.2.10
   D-Glucosamine 1-phosphate ⇌ D-Glucosamine 6-phosphate  (cytosol)

121. Glutamate racemase (GLUR), EC 5.1.1.3
   D-Glutamate ⇌ L-Glutamate  (cytosol)
   Genes: WP_013446190.1

122. Myo-inositol 1-phosphatase (MI1PP), EC 3.1.3.25
   H2O + 1D-myo-Inositol 1-phosphate → Myo-Inositol + Phosphate  (cytosol)
   Genes: WP_013446368.1

123. Undecaprenyl-diphosphatase (UDCPDP)
   H2O + Undecaprenyl diphosphate → H+ + Phosphate + Undecaprenyl phosphate  (cytosol)
   Genes: WP_013444676.1 or WP_013444759.1

124. Undecaprenol-phosphate galactosephosphotransferase (UDCPGT)
   2 H+ + Undecaprenyl phosphate + UDPgalactose → UMP + Undecaprenyl diphosphate galactose  (cytosol)

125. Undecaprenyl-diphosphatase (periplasm) (UDCPDPex)
   H2O + Undecaprenyl diphosphate → H+ + Phosphate + Undecaprenyl phosphate  (extracellular space)
   Genes: WP_013444759.1

126. UDPglucose 6-dehydrogenase (UDPGD), EC 1.1.1.22
   H2O + 2 NAD+ + UDPglucose → 3 H+ + 2 NADH + UDP-D-glucuronate  (cytosol)
   Genes: WP_013443778.1

127. GDP-mannose mannosyl hydrolase (GDPMNH)
   GDP-D-mannose + H2O → GDP + H+ + D-Mannose  (cytosol)
   Genes: WP_013446302.1

128. GDP-mannose phyrophosphatase (GDPMNP), EC 3.6.1.21
   GDP-D-mannose + H2O → GMP + 2 H+ + D-Mannose 1-phosphate  (cytosol)

129. Mannose-1-phosphate guanylyltransferase (GDP) (MAN1PT2), EC 2.7.7.22
   GDP + H+ + D-Mannose 1-phosphate → GDP-D-mannose + Phosphate  (cytosol)
   Genes: WP_013445235.1 or WP_041620466.1

Genes: WP_013443867.1, WP_013443910.1, WP_013444667.1, WP_013443819.1, WP_013445660.1, WP_013445279.1, WP_013445904.1, WP_013445578.1, WP_013445247.1, WP_013443688.1, WP_013443689.1, WP_013444746.1, WP_013445999.1, WP_013444123.1, WP_013444669.1, WP_013444489.1, WP_013443940.1, WP_013444673.1, WP_013444734.1, WP_013446302.1, WP_013444323.1, WP_013446190.1, WP_013445235.1, WP_041620466.1, WP_013446368.1, WP_013445017.1, WP_013443941.1, WP_013444733.1, WP_013443942.1, WP_013444732.1, WP_013443943.1, WP_013444661.1, WP_041620751.1, WP_013445018.1, WP_013444443.1, WP_041620328.1, WP_013445016.1, WP_083807191.1, WP_013443535.1, WP_013444676.1, WP_013444759.1, WP_013443778.1, WP_013446123.1